Fatty acid metabolism - Poecilia mexicana (shortfin molly) (part 2 of 2)
KEGG pathway pmei01212
Organism: Poecilia mexicana (shortfin molly) (Eukaryotes > Animals > Fishes > other Teleostei)
Derived from the reference map by orthology, which does not show that the pathway is active here.

[beta-Oxidation (module M00087, complete in this genome)]
(24) 3-Oxohexanoyl-CoA <=> Butanoyl-CoA + Acetyl-CoA. Acetyl-CoA + Butanoyl-CoA <=> CoA + 3-Oxohexanoyl-CoA (R01177, EC 2.3.1.16, 2.3.1.9). Catalysed by acetyl-CoA C-acetyltransferase: acat2 (106920694), acat1 (106926301); acetyl-CoA acyltransferase 2: acaa2; acetyl-CoA acyltransferase: hadhb; acetyl-CoA acyltransferase 1: acaa1.
(25) Butanoyl-CoA <=> Crotonoyl-CoA. Butanoyl-CoA + FAD <=> FADH2 + Crotonoyl-CoA (R01175, EC 1.3.3.6, 1.3.8.1, 1.3.8.7). Catalysed by acyl-CoA oxidase: acox3, acox1; butyryl-CoA dehydrogenase: acads; acyl-CoA dehydrogenase: acadm; short-chain 2-methylacyl-CoA dehydrogenase: acadsb.
(26) Crotonoyl-CoA <=> (S)-3-Hydroxybutanoyl-CoA. (S)-3-Hydroxybutanoyl-CoA <=> Crotonoyl-CoA + H2O (R03026, EC 4.2.1.17). Catalysed by enoyl-CoA hydratase: echs1; enoyl-CoA hydratase / 3-hydroxyacyl-CoA dehydrogenase / 3,2-trans-enoyl-CoA isomerase: ehhadh; enoyl-CoA hydratase / long-chain 3-hydroxyacyl-CoA dehydrogenase: hadhab.
(27) (S)-3-Hydroxybutanoyl-CoA <=> Acetoacetyl-CoA. (S)-3-Hydroxybutanoyl-CoA + NAD+ <=> Acetoacetyl-CoA + NADH + H+ (R01975, EC 1.1.1.35). Catalysed by 3-hydroxyacyl-CoA dehydrogenase: hadh; enoyl-CoA hydratase / 3-hydroxyacyl-CoA dehydrogenase / 3,2-trans-enoyl-CoA isomerase: ehhadh.
(28) Acetoacetyl-CoA <=> Acetyl-CoA. 2 Acetyl-CoA <=> CoA + Acetoacetyl-CoA (R00238, EC 2.3.1.16, 2.3.1.9). Catalysed by acetyl-CoA C-acetyltransferase: acat2, acat1; acetyl-CoA acyltransferase 2: acaa2; acetyl-CoA acyltransferase: hadhb; acetyl-CoA acyltransferase 1: acaa1.

[Fatty acid elongation in mitochondria (module M00085, complete in this genome)]
(1) Acyl-CoA + Acetyl-CoA => 3-Oxoacyl-CoA. Acyl-CoA + Acetyl-CoA <=> CoA + 3-Oxoacyl-CoA (R00391, EC 2.3.1.16). Catalysed by acetyl-CoA acyltransferase 2: acaa2; acetyl-CoA acyltransferase: hadhb.
(2) 3-Oxoacyl-CoA => (3S)-3-Hydroxyacyl-CoA. (3S)-3-Hydroxyacyl-CoA + NAD+ <=> 3-Oxoacyl-CoA + NADH + H+ (R01778, EC 1.1.1.211, 1.1.1.35). Catalysed by 3-hydroxyacyl-CoA dehydrogenase: hadh; enoyl-CoA hydratase / long-chain 3-hydroxyacyl-CoA dehydrogenase: hadhab.
(3) (3S)-3-Hydroxyacyl-CoA => trans-2,3-Dehydroacyl-CoA. (3S)-3-Hydroxyacyl-CoA <=> trans-2,3-Dehydroacyl-CoA + H2O (R02685, EC 4.2.1.17). Catalysed by enoyl-CoA hydratase: echs1; enoyl-CoA hydratase / long-chain 3-hydroxyacyl-CoA dehydrogenase: hadhab.
(4) trans-2,3-Dehydroacyl-CoA => Acyl-CoA. Acyl-CoA + NADP+ <=> trans-2,3-Dehydroacyl-CoA + NADPH + H+ (R07162, EC 1.3.1.38). Catalysed by mitochondrial enoyl-[acyl-carrier protein] reductase / trans-2-enoyl-CoA reductase: mecr.
(5) From the substrate of step 1: Butanoyl-CoA + Acetyl-CoA <=> 3-Oxohexanoyl-CoA. Reaction R01177 (acat2, acat1, acaa2, hadhb, acaa1), as in step 24 of module M00087.
(6) 3-Oxohexanoyl-CoA <=> (S)-Hydroxyhexanoyl-CoA. Reaction R04748 (hadh, ehhadh, hadhab), as in step 23 of module M00087.
(7) (S)-Hydroxyhexanoyl-CoA <=> trans-Hex-2-enoyl-CoA. Reaction R04749 (echs1, ehhadh, hadhab), as in step 22 of module M00087.
(8) trans-Hex-2-enoyl-CoA => Hexanoyl-CoA. trans-Hex-2-enoyl-CoA + NADPH + H+ <=> Hexanoyl-CoA + NADP+ (R06985, EC 1.3.1.38). Catalysed by mitochondrial enoyl-[acyl-carrier protein] reductase / trans-2-enoyl-CoA reductase: mecr.
(9) Hexanoyl-CoA + Acetyl-CoA <=> 3-Oxooctanoyl-CoA. Reaction R04747 (acaa2, hadhb, acaa1), as in step 20 of module M00087.
(10) 3-Oxooctanoyl-CoA <=> (S)-3-Hydroxyoctanoyl-CoA. Reaction R04745 (hadh, ehhadh, hadhab), as in step 19 of module M00087.
(11) (S)-3-Hydroxyoctanoyl-CoA <=> trans-Oct-2-enoyl-CoA. Reaction R04746 (echs1, ehhadh, hadhab), as in step 18 of module M00087.
(12) trans-Oct-2-enoyl-CoA => Octanoyl-CoA. Octanoyl-CoA + NADP+ <=> trans-Oct-2-enoyl-CoA + NADPH + H+ (R03776, EC 1.3.1.38). Catalysed by mitochondrial enoyl-[acyl-carrier protein] reductase / trans-2-enoyl-CoA reductase: mecr.
(13) Octanoyl-CoA + Acetyl-CoA <=> 3-Oxodecanoyl-CoA. Reaction R03778 (acaa2, hadhb, acaa1), as in step 16 of module M00087.
(14) 3-Oxodecanoyl-CoA <=> (S)-Hydroxydecanoyl-CoA. Reaction R04743 (hadh, ehhadh, hadhab), as in step 15 of module M00087.
(15) (S)-Hydroxydecanoyl-CoA <=> trans-Dec-2-enoyl-CoA. Reaction R04744 (echs1, ehhadh, hadhab), as in step 14 of module M00087.
(16) trans-Dec-2-enoyl-CoA => Decanoyl-CoA. Decanoyl-CoA + NADP+ <=> trans-Dec-2-enoyl-CoA + NADPH + H+ (R04753, EC 1.3.1.38). Catalysed by mitochondrial enoyl-[acyl-carrier protein] reductase / trans-2-enoyl-CoA reductase: mecr.
(17) Decanoyl-CoA + Acetyl-CoA <=> 3-Oxododecanoyl-CoA. Reaction R04742 (acaa2, hadhb, acaa1), as in step 12 of module M00087.
(18) 3-Oxododecanoyl-CoA <=> (S)-3-Hydroxydodecanoyl-CoA. Reaction R04741 (hadh, ehhadh, hadhab), as in step 11 of module M00087.
(19) (S)-3-Hydroxydodecanoyl-CoA <=> 2-trans-Dodecenoyl-CoA. Reaction R04170 (echs1, ehhadh, hadhab), as in step 10 of module M00087.
(20) 2-trans-Dodecenoyl-CoA => Lauroyl-CoA. Lauroyl-CoA + NADP+ <=> 2-trans-Dodecenoyl-CoA + NADPH + H+ (R03856, EC 1.3.1.38). Catalysed by mitochondrial enoyl-[acyl-carrier protein] reductase / trans-2-enoyl-CoA reductase: mecr.
(21) Lauroyl-CoA + Acetyl-CoA <=> 3-Oxotetradecanoyl-CoA. Reaction R03858 (acaa2, hadhb, acaa1), as in step 8 of module M00087.
(22) 3-Oxotetradecanoyl-CoA <=> (S)-3-Hydroxytetradecanoyl-CoA. Reaction R04739 (hadh, ehhadh, hadhab), as in step 7 of module M00087.
(23) (S)-3-Hydroxytetradecanoyl-CoA <=> trans-Tetradec-2-enoyl-CoA. Reaction R04740 (echs1, ehhadh, hadhab), as in step 6 of module M00087.
(24) trans-Tetradec-2-enoyl-CoA => Tetradecanoyl-CoA. Tetradecanoyl-CoA + NADP+ <=> trans-Tetradec-2-enoyl-CoA + NADPH + H+ (R03989, EC 1.3.1.38). Catalysed by mitochondrial enoyl-[acyl-carrier protein] reductase / trans-2-enoyl-CoA reductase: mecr.
(25) Tetradecanoyl-CoA + Acetyl-CoA <=> 3-Oxopalmitoyl-CoA. Reaction R03991 (acaa2, hadhb, acaa1), as in step 4 of module M00087.
(26) 3-Oxopalmitoyl-CoA <=> (S)-3-Hydroxyhexadecanoyl-CoA. Reaction R04737 (hadh, ehhadh, hadhab), as in step 3 of module M00087.
(27) (S)-3-Hydroxyhexadecanoyl-CoA <=> trans-Hexadec-2-enoyl-CoA. Reaction R04738 (echs1, ehhadh, hadhab), as in step 2 of module M00087.
(28) trans-Hexadec-2-enoyl-CoA => Palmitoyl-CoA. Palmitoyl-CoA + NADP+ <=> trans-Hexadec-2-enoyl-CoA + NADPH + H+ (R01278, EC 1.3.1.38). Catalysed by mitochondrial enoyl-[acyl-carrier protein] reductase / trans-2-enoyl-CoA reductase: mecr.

[beta-Oxidation, peroxisome, VLCFA (module M00861, complete in this genome)]
(1) (6Z,9Z,12Z,15Z,18Z,21Z)-Tetracosahexaenoyl-CoA => (2E,6Z,9Z,12Z,15Z,18Z,21Z)-Tetracosaheptaenoyl-CoA. (6Z,9Z,12Z,15Z,18Z,21Z)-Tetracosahexaenoyl-CoA + Oxygen <=> (2E,6Z,9Z,12Z,15Z,18Z,21Z)-Tetracosaheptaenoyl-CoA + Hydrogen peroxide (R07934, EC 1.3.3.6). Catalysed by acyl-CoA oxidase: acox3, acox1.
(2) (2E,6Z,9Z,12Z,15Z,18Z,21Z)-Tetracosaheptaenoyl-CoA => (3R,6Z,9Z,12Z,15Z,18Z,21Z)-3-Hydroxytetracosahexaenoyl-CoA. (3R,6Z,9Z,12Z,15Z,18Z,21Z)-3-Hydroxytetracosahexaenoyl-CoA <=> (2E,6Z,9Z,12Z,15Z,18Z,21Z)-Tetracosaheptaenoyl-CoA + H2O (R07935, EC 4.2.1.119). Catalysed by (3R)-3-hydroxyacyl-CoA dehydrogenase / 3a,7a,12a-trihydroxy-5b-cholest-24-enoyl-CoA hydratase / enoyl-CoA hydratase 2: hsd17b4 (106923064).
(3) (3R,6Z,9Z,12Z,15Z,18Z,21Z)-3-Hydroxytetracosahexaenoyl-CoA => (6Z,9Z,12Z,15Z,18Z,21Z)-3-Oxotetracosahexaenoyl-CoA. (3R,6Z,9Z,12Z,15Z,18Z,21Z)-3-Hydroxytetracosahexaenoyl-CoA + NAD+ <=> (6Z,9Z,12Z,15Z,18Z,21Z)-3-Oxotetracosahexaenoyl-CoA + NADH + H+ (R07936, EC 1.1.1.-). Catalysed by (3R)-3-hydroxyacyl-CoA dehydrogenase / 3a,7a,12a-trihydroxy-5b-cholest-24-enoyl-CoA hydratase / enoyl-CoA hydratase 2: hsd17b4.
(4) (6Z,9Z,12Z,15Z,18Z,21Z)-3-Oxotetracosahexaenoyl-CoA => (4Z,7Z,10Z,13Z,16Z,19Z)-Docosahexaenoyl-CoA. (4Z,7Z,10Z,13Z,16Z,19Z)-Docosahexaenoyl-CoA + Acetyl-CoA <=> CoA + (6Z,9Z,12Z,15Z,18Z,21Z)-3-Oxotetracosahexaenoyl-CoA (R07937, EC 2.3.1.16, 2.3.1.176). Catalysed by acetyl-CoA acyltransferase 1: acaa1; sterol carrier protein 2: scp2a (106930838).
(5) New starting compound: (6Z,9Z,12Z,15Z,18Z)-Tetracosapentaenoyl-CoA => (2E,6Z,9Z,12Z,15Z,18Z)-Tetracosahexaenoyl-CoA. (6Z,9Z,12Z,15Z,18Z)-Tetracosapentaenoyl-CoA + Oxygen <=> (2E,6Z,9Z,12Z,15Z,18Z)-Tetracosahexaenoyl-CoA + Hydrogen peroxide (R07950, EC 1.3.3.6). Catalysed by acyl-CoA oxidase: acox3, acox1.
(6) (2E,6Z,9Z,12Z,15Z,18Z)-Tetracosahexaenoyl-CoA => (3R,6Z,9Z,12Z,15Z,18Z)-3-Hydroxytetracosapentaenoyl-CoA. (3R,6Z,9Z,12Z,15Z,18Z)-3-Hydroxytetracosapentaenoyl-CoA <=> (2E,6Z,9Z,12Z,15Z,18Z)-Tetracosahexaenoyl-CoA + H2O (R07951, EC 4.2.1.119). Catalysed by (3R)-3-hydroxyacyl-CoA dehydrogenase / 3a,7a,12a-trihydroxy-5b-cholest-24-enoyl-CoA hydratase / enoyl-CoA hydratase 2: hsd17b4.
(7) (3R,6Z,9Z,12Z,15Z,18Z)-3-Hydroxytetracosapentaenoyl-CoA => (6Z,9Z,12Z,15Z,18Z)-3-Oxotetracosapentaenoyl-CoA. (3R,6Z,9Z,12Z,15Z,18Z)-3-Hydroxytetracosapentaenoyl-CoA + NAD+ <=> (6Z,9Z,12Z,15Z,18Z)-3-Oxotetracosapentaenoyl-CoA + NADH + H+ (R07952, EC 1.1.1.-). Catalysed by (3R)-3-hydroxyacyl-CoA dehydrogenase / 3a,7a,12a-trihydroxy-5b-cholest-24-enoyl-CoA hydratase / enoyl-CoA hydratase 2: hsd17b4.
(8) (6Z,9Z,12Z,15Z,18Z)-3-Oxotetracosapentaenoyl-CoA => (4Z,7Z,10Z,13Z,16Z)-Docosapentaenoyl-CoA. (4Z,7Z,10Z,13Z,16Z)-Docosapentaenoyl-CoA + Acetyl-CoA <=> CoA + (6Z,9Z,12Z,15Z,18Z)-3-Oxotetracosapentaenoyl-CoA (R07953, EC 2.3.1.16, 2.3.1.176). Catalysed by acetyl-CoA acyltransferase 1: acaa1; sterol carrier protein 2: scp2a.

[Fatty acid biosynthesis, initiation (module M00082, complete in this genome)]
(1) Acetyl-CoA => Malonyl-CoA. ATP + Acetyl-CoA + HCO3- <=> ADP + Orthophosphate + Malonyl-CoA (R00742, EC 6.4.1.2). Catalysed by acetyl-CoA carboxylase / biotin carboxylase 1: acaca (106914850).
(2) Malonyl-CoA => Malonyl-[acyl-carrier protein]. Malonyl-CoA + Acyl-carrier protein <=> CoA + Malonyl-[acyl-carrier protein] (R01626, EC 2.3.1.39, 2.3.1.85). Catalysed by [acyl-carrier-protein] S-malonyltransferase: mcat (106914478); fatty acid synthase, animal type: fasn.
(3) From the substrate of step 1: Acetyl-CoA => Acetyl-[acyl-carrier protein]. Acetyl-CoA + Acyl-carrier protein <=> CoA + Acetyl-[acyl-carrier protein] (R01624, EC 2.3.1.85). Catalysed by fatty acid synthase, animal type: fasn.
(4) Acetyl-[acyl-carrier protein] + Malonyl-[acyl-carrier protein] => Acetoacetyl-[acp]. Reaction R04355 (fasn, oxsm), as in step 1 of module M00083.

[Further reactions]
  Hexadecanoic acid => Palmitoyl-CoA. ATP + Hexadecanoic acid + CoA <=> AMP + Palmitoyl-CoA + Diphosphate (R01280, EC 6.2.1.3). Catalysed by long-chain-fatty-acid---CoA ligase: acsl4a (106905140), acsl2 (106914978), acsl1a (106919310), acsl3a (106920629), acsl6 (106920965), acsl5 (106921404), 106931038, acsl3b (106931456); long-chain-fatty-acid---CoA ligase: 106922682, acsbg2 (106929967).
  Hexadecanoyl-[acp] => Hexadecanoic acid. Hexadecanoyl-[acp] + H2O <=> Acyl-carrier protein + Hexadecanoic acid (R01706, EC 2.3.1.85). Catalysed by fatty acid synthase, animal type: fasn.
  Hexadecanoyl-[acp] => 3-Oxostearoyl-[acp]. Hexadecanoyl-[acp] + Malonyl-[acyl-carrier protein] <=> 3-Oxostearoyl-[acp] + Acyl-carrier protein + CO2 (R07762, EC 2.3.1.179, 2.3.1.199). Catalysed by 3-oxoacyl-[acyl-carrier-protein] synthase II: oxsm; elongation of very long chain fatty acids protein 6: elovl3 (106903852), elovl6 (106911525), 106922413.
  Palmitoyl-CoA => Hexadecanoic acid. Palmitoyl-CoA + H2O <=> CoA + Hexadecanoic acid (R01274, EC 3.1.2.22). Catalysed by palmitoyl-protein thioesterase: ppt1 (106908916), 106920425, ppt2b (106928139).
  Palmitoyl-CoA => 3-Oxostearoyl-CoA. Malonyl-CoA + Palmitoyl-CoA <=> 3-Oxostearoyl-CoA + CoA + CO2 (R07758, EC 2.3.1.199). Catalysed by elongation of very long chain fatty acids protein 6: elovl3, elovl6, 106922413.
  3-Oxostearoyl-CoA => 3-Hydroxyoctadecanoyl-CoA. 3-Oxostearoyl-CoA + NADPH + H+ <=> 3-Hydroxyoctadecanoyl-CoA + NADP+ (R07759, EC 1.1.1.330). Catalysed by 17beta-estradiol 17-dehydrogenase / very-long-chain 3-oxoacyl-CoA reductase: hsd17b12a (106904443), 106904793, hsd17b12b (106905847).
  3-Hydroxyoctadecanoyl-CoA => (2E)-Octadecenoyl-CoA. 3-Hydroxyoctadecanoyl-CoA <=> (2E)-Octadecenoyl-CoA + H2O (R07760, EC 4.2.1.134). Catalysed by very-long-chain (3R)-3-hydroxyacyl-CoA dehydratase: hacd4 (106904082), hacd1 (106915375), 106924060, hacd2 (106925849), hacd3 (106927160).
  (2E)-Octadecenoyl-CoA => Stearoyl-CoA. (2E)-Octadecenoyl-CoA + NADPH + H+ <=> Stearoyl-CoA + NADP+ (R07761, EC 1.3.1.93). Catalysed by very-long-chain enoyl-CoA reductase: tecrl2a (106914552), tecrb (106922055), tecra (106932487).
  Links Stearoyl-CoA and Oleoyl-CoA. Stearoyl-CoA + 2 Ferrocytochrome b5 + Oxygen + 2 H+ <=> Oleoyl-CoA + 2 Ferricytochrome b5 + 2 H2O (R02222, EC 1.14.19.1). Catalysed by stearoyl-CoA desaturase (Delta-9 desaturase): scdb (106904403), scd (106910279).
  Linoleoyl-CoA => gamma-Linolenoyl-CoA. Linoleoyl-CoA + 2 Ferrocytochrome b5 + Oxygen + 2 H+ <=> gamma-Linolenoyl-CoA + 2 Ferricytochrome b5 + 2 H2O (R03814, EC 1.14.19.3). Catalysed by acyl-CoA 6-desaturase (Delta-6 desaturase): 106921859, 106921860, fads2 (106921863).
  (9Z,12Z,15Z)-Octadecatrienoyl-CoA => (6Z,9Z,12Z,15Z)-Octadecatetraenoyl-CoA. (9Z,12Z,15Z)-Octadecatrienoyl-CoA + 2 Ferrocytochrome b5 + Oxygen + 2 H+ <=> (6Z,9Z,12Z,15Z)-Octadecatetraenoyl-CoA + 2 Ferricytochrome b5 + 2 H2O (R07933, EC 1.14.19.3). Catalysed by acyl-CoA 6-desaturase (Delta-6 desaturase): 106921859, 106921860, fads2.
  Oleoyl-CoA => (6Z,9Z)-Octadecadienoyl-CoA. Oleoyl-CoA + 2 Ferrocytochrome b5 + Oxygen + 2 H+ <=> (6Z,9Z)-Octadecadienoyl-CoA + 2 Ferricytochrome b5 + 2 H2O (R12167, EC 1.14.19.3). Catalysed by acyl-CoA 6-desaturase (Delta-6 desaturase): 106921859, 106921860, fads2.
  L-Palmitoylcarnitine => Palmitoyl-CoA. Palmitoyl-CoA + L-Carnitine <=> CoA + L-Palmitoylcarnitine (R01923, EC 2.3.1.21). Catalysed by carnitine O-palmitoyltransferase 1, liver isoform: cpt1b (106906041), 106906110, cpt1ab (106927357), 106932734; carnitine O-palmitoyltransferase 2: cpt2 (106928209).
  (9Z,12Z,15Z,18Z,21Z)-Tetracosapentaenoyl-CoA => (6Z,9Z,12Z,15Z,18Z,21Z)-Tetracosahexaenoyl-CoA. (9Z,12Z,15Z,18Z,21Z)-Tetracosapentaenoyl-CoA + 2 Ferrocytochrome b5 + Oxygen + 2 H+ <=> (6Z,9Z,12Z,15Z,18Z,21Z)-Tetracosahexaenoyl-CoA + 2 Ferricytochrome b5 + 2 H2O (R11110, EC 1.14.19.3). Catalysed by acyl-CoA 6-desaturase (Delta-6 desaturase): 106921859, 106921860, fads2.
  (9Z,12Z,15Z,18Z)-Tetracosatetraenoyl-CoA => (6Z,9Z,12Z,15Z,18Z)-Tetracosapentaenoyl-CoA. (9Z,12Z,15Z,18Z)-Tetracosatetraenoyl-CoA + 2 Ferrocytochrome b5 + Oxygen + 2 H+ <=> (6Z,9Z,12Z,15Z,18Z)-Tetracosapentaenoyl-CoA + 2 Ferricytochrome b5 + 2 H2O (R11111, EC 1.14.19.3). Catalysed by acyl-CoA 6-desaturase (Delta-6 desaturase): 106921859, 106921860, fads2.
  Icosenoyl-CoA => (8Z,11Z)-Icosadienoyl-CoA. Icosenoyl-CoA + 2 Ferrocytochrome b5 + Oxygen + 2 H+ <=> (8Z,11Z)-Icosadienoyl-CoA + 2 Ferricytochrome b5 + 2 H2O (R12168, EC 1.14.19.3). Catalysed by acyl-CoA 6-desaturase (Delta-6 desaturase): 106921859, 106921860, fads2.
  (11Z,14Z,17Z)-Icosatrienoyl-CoA => (8Z,11Z,14Z,17Z)-Icosatetraenoyl-CoA. (11Z,14Z,17Z)-Icosatrienoyl-CoA + 2 Ferrocytochrome b5 + Oxygen + 2 H+ <=> (8Z,11Z,14Z,17Z)-Icosatetraenoyl-CoA + 2 Ferricytochrome b5 + 2 H2O (R12170, EC 1.14.19.3). Catalysed by acyl-CoA 6-desaturase (Delta-6 desaturase): 106921859, 106921860, fads2.
  (11Z,14Z)-Icosadienoyl-CoA => 8,11,14-Eicosatrienoyl-CoA. (11Z,14Z)-Icosadienoyl-CoA + 2 Ferrocytochrome b5 + Oxygen + 2 H+ <=> 8,11,14-Eicosatrienoyl-CoA + 2 Ferricytochrome b5 + 2 H2O (R12171, EC 1.14.19.3). Catalysed by acyl-CoA 6-desaturase (Delta-6 desaturase): 106921859, 106921860, fads2.
  Malonate => Malonyl-CoA. ATP + Malonate + CoA <=> AMP + Diphosphate + Malonyl-CoA (R12300, EC 6.2.1.76, 6.2.1.-). Catalysed by malonyl-CoA/methylmalonyl-CoA synthetase: acsf3 (106928014).

[Other genes on the map]
  elovl5 (106914800): elongation of very long chain fatty acids protein 5 [K10244; EC 2.3.1.199]
  elovl1a (106903814): elongation of very long chain fatty acids protein 1-like [K10247; EC 2.3.1.199]
  elovl1b (106925917): elongation of very long chain fatty acids protein 1-like isoform X1 [K10247; EC 2.3.1.199]
  elovl4b (106917060): elongation of very long chain fatty acids protein 4-like [K10249; EC 2.3.1.199]
  elovl8b (106922388): elongation of very long chain fatty acids protein 4-like [K10249; EC 2.3.1.199]
  elovl4a (106923403): elongation of very long chain fatty acids protein 4-like [K10249; EC 2.3.1.199]
  elovl8a (106923911): elongation of very long chain fatty acids protein 4-like isoform X1 [K10249; EC 2.3.1.199]
  elovl7a (106916962): elongation of very long chain fatty acids protein 7 [K10250; EC 2.3.1.199]
  hsd17b8 (106934275): estradiol 17-beta-dehydrogenase 8 [K13370; EC 1.1.1.62, 1.1.1.239]

[Modules complete in this genome]
  beta-Oxidation, acyl-CoA synthesis (M00086)
  Fatty acid elongation in endoplasmic reticulum (M00415)
  Fatty acid biosynthesis, initiation (M00082)
  Fatty acid biosynthesis, elongation (M00083)
  Fatty acid elongation in mitochondria (M00085)
  beta-Oxidation (M00087)
  beta-Oxidation, peroxisome, VLCFA (M00861)
  Fatty acid biosynthesis in mitochondria, animals (M00873)
